A KEGG organism pathway
Organism: Rickettsia canadensis McKiel (Prokaryotes > Bacteria > Alphaproteobacteria > Rickettsia)
The steps and any description are KEGG's general ones. This genome's genes are matched to them by orthology.

## Reaction sequence 1
1) Phosphatidate => CDP-diacylglycerol. CTP + Phosphatidate <=> Diphosphate + CDP-diacylglycerol (R01799, EC 2.7.7.41). Catalysed by phosphatidate cytidylyltransferase: A1E_03235.
2) CDP-diacylglycerol => Phosphatidylserine. CDP-diacylglycerol + L-Serine <=> CMP + Phosphatidylserine (R01800, EC 2.7.8.8). Catalysed by CDP-diacylglycerol---serine O-phosphatidyltransferase: A1E_01395.
3) Phosphatidylserine => Phosphatidylethanolamine. Phosphatidylserine <=> Phosphatidylethanolamine + CO2 (R02055, EC 4.1.1.65). Catalysed by phosphatidylserine decarboxylase: A1E_01390.

## Further reactions
- Phosphatidylcholine => Phosphatidate. Phosphatidylcholine + H2O <=> Phosphatidate + Choline (R01310, EC 3.1.4.4). Catalysed by phospholipase D: A1E_05255.
- 1-Acyl-sn-glycerol 3-phosphate => Phosphatidate. Phosphatidate + CoA <=> 1-Acyl-sn-glycerol 3-phosphate + Acyl-CoA (R02241, EC 2.3.1.51). Catalysed by 1-acyl-sn-glycerol-3-phosphate acyltransferase: A1E_02420.
- Phosphatidylethanolamine => Phosphatidate. Phosphatidylethanolamine + H2O <=> Ethanolamine + Phosphatidate (R02051, EC 3.1.4.4). Catalysed by phospholipase D: A1E_05255.
- 2-Acyl-sn-glycero-3-phosphoethanolamine => Phosphatidylethanolamine. Acyl-[acyl-carrier protein] + 2-Acyl-sn-glycero-3-phosphoethanolamine <=> Acyl-carrier protein + Phosphatidylethanolamine (R04864, EC 2.3.1.40). Catalysed by acyl-[acyl-carrier-protein]-phospholipid O-acyltransferase / long-chain-fatty-acid--[acyl-carrier-protein] ligase: A1E_01650.
- CDP-diacylglycerol => Phosphatidylglycerophosphate. CDP-diacylglycerol + sn-Glycerol 3-phosphate <=> CMP + Phosphatidylglycerophosphate (R01801, EC 2.7.8.5). Catalysed by CDP-diacylglycerol---glycerol-3-phosphate 3-phosphatidyltransferase: A1E_00235.
- Phosphatidylglycerophosphate => Phosphatidylglycerol. Phosphatidylglycerophosphate + H2O <=> Phosphatidylglycerol + Orthophosphate (R02029, EC 3.1.3.27). Catalysed by phosphatidylglycerophosphatase A: glyA (A1E_04810).

## Compounds on the reference map, across all species
Acyl-CoA; L-Serine; Acetaldehyde; sn-Glycerol 3-phosphate; Glycerone phosphate; Choline; Phosphatidylcholine; Ethanolamine; CDP-diacylglycerol; CDP-choline; Phosphatidylglycerol; Ethanolamine phosphate; Phosphatidylethanolamine; Phosphatidate; CDP-glycerol; CDP-ethanolamine; Choline phosphate; sn-Glycerol 1-phosphate; 1,2-Diacyl-sn-glycerol; sn-Glycero-3-phosphocholine; 1-Acyl-sn-glycerol 3-phosphate; 1-Phosphatidyl-D-myo-inositol; N-Methylethanolamine phosphate; sn-Glycero-3-phosphoethanolamine; Phosphatidyl-N-methylethanolamine; Acetylcholine; Phosphatidylserine; Acylglycerone phosphate; 1-Acylglycerophosphoinositol; L-Serine-phosphoethanolamine; Phosphatidylglycerophosphate; 2-Acyl-sn-glycerol 3-phosphate; 1-Acyl-sn-glycero-3-phosphocholine; 2-Acyl-sn-glycero-3-phosphocholine; Phosphatidyl-N-dimethylethanolamine; 1-Acyl-sn-glycero-3-phosphoethanolamine; 3-(O-Geranylgeranyl)-sn-glycerol 1-phosphate; 2,3-Bis-(O-geranylgeranyl)-sn-glycerol 1-phosphate; 2-Acyl-sn-glycero-3-phosphoethanolamine; 2-Acyl-sn-glycero-3-phosphoserine; Aminoacyl-phosphatidylglycerol; Cardiolipin; Triethanolamine; Diethanolamine; Phosphodimethylethanolamine; CDP-2,3-bis-(O-geranylgeranyl)-sn-glycerol; 1-Acyl-sn-glycero-3-phosphoserine; 1-Acyl-sn-glycero-3-phosphoglycerol; Monolysocardiolipin; Diacylglycerylhomoserine; Diacylglyceryl-N,N,N-trimethylhomoserine; 2,3-Bis-(O-geranylgeranyl)-sn-glycero-1-phospho-L-serine; 2,3-Bis-(O-phytanyl)-sn-glycerol 1-phosphate; Heptaprenylglyceryl phosphate; Heptaprenylglycerol; Diacetylheptaprenylglycerol

The pathway described above: Glycerophospholipid metabolism - Rickettsia canadensis McKiel
KEGG pathway rcm00564
Class: Metabolism > Lipid metabolism

## Modules complete in this genome
- Phosphatidylethanolamine (PE) biosynthesis, PA => PS => PE (M00093)

## Related pathways
- Glycolysis / Gluconeogenesis; Glycine, serine and threonine metabolism; Inositol phosphate metabolism; Pyruvate metabolism
